1395589.3 (emmamglass/PATHGENN): D-Glutamine and D-glutamate metabolism
Organism: Leptospira interrogans serovar Linhai str. 56609
4 reactions and 6 genes.
The model file names no subsystems; reactions are grouped by the subsystem or pathway that their identifiers have in BiGG, VMH, KEGG or MetaCyc, so a group may be only a fragment of its pathway.
The model names genes by KEGG entries, such as lis:LIL_12593. These are probably homologs, not this organism's own genes.

- L-Glutamate <=> D-Glutamate in the cytosol. Glutamate Racemase (EC 5.1.1.3), encoded by lis:LIL_12593.
- UDP-N-acetylmuramoyl-L-alanine + ATP + D-Glutamate => UDP-N-acetylmuramoyl-L-alanyl-D-glutamate + ADP + Phosphate + H+ in the cytosol. UDP-N-acetylmuramoyl-L-alanine:D-glutamate ligase(ADP-forming) (EC 6.3.2.9), encoded by lis:LIL_12877.
- UDP-MurNAc + ATP + L-Alanine => UDP-N-acetylmuramoyl-L-alanine + ADP + Phosphate + H+ in the cytosol. UDP-N-acetylmuramate:L-alanine ligase (ADP-forming) (EC 6.3.2.8), encoded by pel:SAR11G3_00761 or lis:LIL_11986.
- D-Glutamine + H2O => NH3 + D-Glutamate in the cytosol. D-Glutamine amidohydrolase (EC 3.5.1.2, 3.5.1.35, 3.5.1.38), encoded by fmi:F0R74_09270 or hht:F506_08165.

Genes: lis:LIL_12593, pel:SAR11G3_00761, lis:LIL_11986, lis:LIL_12877, fmi:F0R74_09270, hht:F506_08165